Thiamine metabolism in an organism or community that the file does not name
Subsystem of TBE6-bin-03_model_KBase_model (celawson87/reverseEcology), a genome-scale metabolic model of an organism or community that the file does not name. It holds 3 reactions and 3 genes.
The model file names no subsystems; reactions are grouped by the subsystem or pathway that their identifiers have in BiGG, VMH, KEGG or MetaCyc, so a group may be only a fragment of its pathway.

reaction | equation | compartment | EC | gene rule | PMID
2 methyl 4 amino 5 hydroxymethylpyrimidine diphosphate 4 methyl 5 2 phosphoethyl thiazole 2 methyl 4 aminopyridine 5 methenyltransferase | 4-Methyl-5--2-phosphoethyl-thiazole + 4-Amino-2-methyl-5-diphosphomethylpyrimidine <=> PPi + Thiamine phosphate | cytosol_0 | 2.5.1.3 | TBE6-bin-03.genome.CDS.1511 | -
glycine oxidase | Glycine => 3 H+ + Iminoglycine | cytosol_0 | 1.4.3.19 | TBE6-bin-03.genome.CDS.1515 | -
1-Deoxy-D-xylulose-5-phosphate pyruvate-lyase (carboxylating) | Pyruvate + H+ + Glyceraldehyde3-phosphate => CO2 + 1-deoxy-D-xylulose5-phosphate | cytosol_0 | 2.2.1.7 | TBE6-bin-03.genome.CDS.2440 | -

Genes: TBE6-bin-03.genome.CDS.1511, TBE6-bin-03.genome.CDS.1515, TBE6-bin-03.genome.CDS.2440